AGORA2 Paenisporosarcina sp HGH0030, a genome-scale metabolic model of Paenisporosarcina sp HGH0030: subsystems with one or two reactions
Reactions are grouped by the subsystem they have in other AGORA2 strains.

Benzoate degradation
1. 4-oxalocrotonate tautomerase (2HMCOXT), EC 5.3.2.6
   2-Hydroxymuconate ⇌ 4-Oxalocrotonate  (cytoplasm)
   Genes: HMPREF1210_RS08825

Carbon fixation pathways in prokaryotes
1. 3-Hydroxypropionyl-CoA hydro-lyase (3HPCOAHL)
   3-hydroxypropanoyl-CoA(4-) ⇌ H2O + acryloyl-CoA(4-)  (cytoplasm)
   Genes: HMPREF1210_RS06260 or HMPREF1210_RS03760 or HMPREF1210_RS12785 or HMPREF1210_RS13085 or HMPREF1210_RS03755 or HMPREF1210_RS01060

Aminobenzoate degradation
1. 4-Nitrophenyl phosphate phosphohydrolase (4NTPPH2), EC 3.1.3.1, 3.1.3.2, 3.1.3.41
   4-nitrophenyl phosphate(2-) + H2O → H+ + phosphate + 4-Hydroxynitrobenzene, p-Nitrophenol  (cytoplasm)
   Genes: HMPREF1210_RS09235 or HMPREF1210_RS17645 or HMPREF1210_RS03055
2. Acylamide aminohydrolase (BZAMAH), EC 3.5.1.4
   Benzamide + H2O → benzoate + Ammonium  (cytoplasm)
   Genes: HMPREF1210_RS16170

Pentose and glucuronate interconversions
1. L-arabinitol:NADP oxidoreductase (ABTOXy), EC 1.1.1.21
   L-arabinitol + NADP+ ⇌ L-arabinose + H+ + NADPH  (cytoplasm)
   Genes: HMPREF1210_RS03815 or HMPREF1210_RS13230 or HMPREF1210_RS00505
2. UDPglucoseNAD+ oxidoreductase (UDPGDr), EC 1.1.1.22
   H2O + 2 NAD+ + UDPglucose ⇌ 3 H+ + 2 NADH + UDP-D-glucuronate  (cytoplasm)

Fructose and mannose metabolism
1. D-Fructose 1-Phosphate D-Glyceraldehyde-3-Phosphate-Lyase (FBA2), EC 4.1.2.13
   D-Fructose 1-phosphate ⇌ Dihydroxyacetone phosphate + D-Glyceraldehyde  (cytoplasm)
   Genes: HMPREF1210_RS08665
2. Hexokinase (D-Fructose:ATP) (HEX7), EC 2.7.1.1, 2.7.1.4
   ATP + D-Fructose → ADP + D-Fructose 6-phosphate + H+  (cytoplasm)
   Genes: HMPREF1210_RS16225

Galactose metabolism
1. UTP-Glucose-1-Phosphate Uridylyltransferase (GALU), EC 2.7.7.9
   D-Glucose 1-phosphate + H+ + UTP ⇌ Diphosphate + UDPglucose  (cytoplasm)
   Genes: HMPREF1210_RS08360 or HMPREF1210_RS07725
2. UDPglucose 4-Epimerase (UDPG4E), EC 5.1.3.2
   UDPglucose ⇌ UDP-D-galactose(2-)  (cytoplasm)
   Genes: HMPREF1210_RS11355 or HMPREF1210_RS08310 or HMPREF1210_RS08345 or HMPREF1210_RS12930

tRNA Charging
1. glutamyl-tRNA reductase (GLUTRR), EC 1.2.1.70
   L-Glutamyl-tRNA(Glu) + H+ + NADPH → L-Glutamate 1-semialdehyde + NADP+ + tRNA (Glu)  (cytoplasm)
   Genes: HMPREF1210_RS01200
2. Glutamyl-tRNA synthetase (GLUTRS), EC 6.1.1.17
   ATP + L-glutamate + tRNA (Glu) → AMP + L-Glutamyl-tRNA(Glu) + Diphosphate  (cytoplasm)
   Genes: HMPREF1210_RS16585

Lipopolysaccharide biosynthesis
1. D-glycero-D-manno-heptose 1,7-bisphosphate phosphatase (GMHEPPA), EC 3.1.3.82, 3.1.3.83
   D-Glycero-D-manno-heptose 1,7-bisphosphate + H2O → D-Glycero-D-manno-heptose 1-phosphate + phosphate  (cytoplasm)
   Genes: HMPREF1210_RS02485
2. UDP-3-O-(3-hydroxymyristoyl)glucosamine acyltransferase (U23GAAT), EC 2.3.1.191
   (R)-3-Hydroxytetradecanoyl-[acyl-carrier protein] + UDP-3-O-(3-hydroxytetradecanoyl)-D-glucosamine → acyl carrier protein + H+ + UDP-2,3-bis(3-hydroxytetradecanoyl)glucosamine  (cytoplasm)
   Genes: HMPREF1210_RS17240

Miscellaneous
1. Carboxylic Acid Dissociation (H2CO3D), EC 4.2.1.1
   CO2 + H2O ⇌ H+ + Bicarbonate  (cytoplasm)
   Genes: HMPREF1210_RS13560

Biosynthesis of siderophore group nonribosomal peptides
1. isochorismatase (ICHORT), EC 3.3.2.1
   H2O + Isochorismate → 2,3-Dihydro-2,3-dihydroxybenzoate + Pyruvate  (cytoplasm)
   Genes: HMPREF1210_RS13760 or HMPREF1210_RS10525

Squalene and cholesterol synthesis
1. Isopentenyl-Diphosphate D-Isomerase (IPDDI), EC 5.3.3.2
   Isopentenyl diphosphate ⇌ Dimethylallyl diphosphate  (cytoplasm)
   Genes: HMPREF1210_RS04510

Nitrogen metabolism
1. nitric oxide dioxygenase (NODOx), EC 1.14.12.17
   NADH + 2 Nitric oxide + 2 O2 → H+ + NAD+ + 2 Nitrate  (cytoplasm)
   Genes: HMPREF1210_RS15725
2. nitric oxide dioxygenase (NODOy), EC 1.14.12.17
   NADPH + 2 Nitric oxide + 2 O2 → H+ + NADP+ + 2 Nitrate  (cytoplasm)
   Genes: HMPREF1210_RS15725

Oxidative phosphorylation
1. Inorganic Diphosphatase (PPA), EC 3.6.1.1
   H2O + Diphosphate → H+ + 2 phosphate  (cytoplasm)
   Genes: HMPREF1210_RS12725 or HMPREF1210_RS15735

Lipoate metabolism
1. RE1944 (RE1944C), EC 2.3.1.65
   ATP + Lipoate ⇌ lipoyl-AMP(1-) + Diphosphate  (cytoplasm)
   Genes: HMPREF1210_RS12905

Plant polysaccharide degradation
1. sucrose hydrolyzing enzyme (SUCR), EC 3.2.1.26
   H2O + Sucrose → D-Fructose + D-glucose  (cytoplasm)
   Genes: HMPREF1210_RS08105

Sulfur metabolism
1. Thioredoxin reductase (EC 1.8.1.9) (TRDRr)
   H+ + NADPH + Oxidized thioredoxin ⇌ NADP+ + Reduced thioredoxin  (cytoplasm)
   Genes: HMPREF1210_RS11305 or HMPREF1210_RS10275 or HMPREF1210_RS12670 or HMPREF1210_RS03790 or HMPREF1210_RS04550 or HMPREF1210_RS09950 or HMPREF1210_RS08005